Vitamin B6 metabolism in Staphylococcus aureus subsp aureus H19
Subsystem of AGORA2 Staphylococcus aureus subsp aureus H19, a genome-scale metabolic model of Staphylococcus aureus subsp aureus H19, version 2.01. It holds 5 reactions and 6 genes.

reaction | equation | compartment | EC | gene rule | PMID
4-Hydroxy-L-threonine synthase | H2O + O-Phospho-4-hydroxy-L-threonine -> 4-Hydroxy-L-threonine + phosphate | cytosol | 4.2.3.1 | SAUG_RS14725 | -
Erythrose 4-phosphate dehydrogenase | D-Erythrose 4-phosphate + H2O + NAD+ <-> 4-Phospho-D-erythronate + 2 H+ + NADH | cytosol | 1.2.1.72 | SAUG_RS12325 | -
Erythronate 4-phosphate (4per) dehydrogenase | 4-Phospho-D-erythronate + NAD+ <-> H+ + NADH + 2-Oxo-3-hydroxy-4-phosphobutanoate | cytosol | 1.1.1.290 | 585155.3.1956_4.peg | -
Pyridoxine biosynthesis glutamine amidotransferase | Glyceraldehyde 3-phosphate + L-glutamine + D-ribulose 5-phosphate(2-) -> L-glutamate + 3 H2O + H+ + phosphate + Pyridoxal 5-phosphate | cytosol | 2.4.2.- | SAUG_RS10980 or SAUG_RS10975 | -
Pyridoxal Kinase | ATP + Pyridoxal -> ADP + H+ + Pyridoxal 5-phosphate | cytosol | 2.7.1.35 | 585155.3.1123_12.peg | -